Shewanella_SEED_model (Waschina/gapseqEval): Citrate cycle (TCA cycle)
Organism: an organism or community that the file does not name
12 reactions and 11 genes.
The model file names no subsystems; reactions are grouped by the subsystem or pathway that their identifiers have in BiGG, VMH, KEGG or MetaCyc, so a group may be only a fragment of its pathway.

1. (S)-malate:NAD+ oxidoreductase (rxn00248_c0), EC 1.1.1.299, 1.1.1.37
   NAD + L-Malate <=> NADH + Oxaloacetate + H+  (cytosol_0)
   Genes: 6666666.524381.peg.749 or 6666666.524381.peg.749

2. acetyl CoA oxaloacetate C acetyltransferase thioester hydrolysing (rxn00256_c0), EC 2.3.3.1, 2.3.3.16, 2.3.3.3
   H2O + Acetyl-CoA + Oxaloacetate => CoA + H+ + Citrate  (cytosol_0)
   Genes: 6666666.524381.peg.1875 or 6666666.524381.peg.4130

3. citrate hydro lyase cis aconitate forming (rxn00974_c0), EC 4.2.1.3, 4.2.1.4
   Citrate <=> H2O + cis-Aconitate  (cytosol_0)
   Genes: 6666666.524381.peg.420 or (unknown gene and 6666666.524381.peg.420)

4. isocitrate hydro lyase cis aconitate forming (rxn01388_c0), EC 4.2.1.3
   Isocitrate <=> H2O + cis-Aconitate  (cytosol_0)
   Genes: 6666666.524381.peg.420 or (6666666.524381.peg.420 and unknown gene)

5. Succinate:CoA ligase (ADP-forming) (rxn00285_c0), EC 6.2.1.5
   ATP + CoA + Succinate <=> ADP + Phosphate + Succinyl-CoA  (cytosol_0)
   Genes: 6666666.524381.peg.1883 and 6666666.524381.peg.1882

6. succinyl-CoA:enzyme N6-(dihydrolipoyl)lysine S-succinyltransferase (rxn01872_c0), EC 2.3.1.61
   Succinyl-CoA + Dihydrolipoamide <=> CoA + S-Succinyldihydrolipoamide  (cytosol_0)
   Genes: 6666666.524381.peg.1881

7. 3-Carboxy-1-hydroxypropyl-ThPP:lipoamde (rxn02376_c0), EC 1.2.4.2
   Lipoamide + 3-Carboxy-1-hydroxypropyl-ThPP <=> TPP + S-Succinyldihydrolipoamide  (cytosol_0)
   Genes: 6666666.524381.peg.1880

8. 2-Oxoglutarate:Thiamin diphosphate 2-oxidoreductase(decarboxylating (rxn00441_c0), EC 1.2.4.2
   2-Oxoglutarate + TPP + H+ => CO2 + 3-Carboxy-1-hydroxypropyl-ThPP  (cytosol_0)
   Genes: 6666666.524381.peg.1880

9. Isocitrate:NAD+ oxidoreductase (decarboxylating) (rxn00505_c0), EC 1.1.1.286, 1.1.1.41
   NAD + Isocitrate => NADH + CO2 + 2-Oxoglutarate  (cytosol_0)
   Genes: 6666666.524381.peg.1499

10. S malate hydro lyase fumarate forming (rxn00799_c0), EC 4.2.1.2
   L-Malate <=> H2O + Fumarate  (cytosol_0)
   Genes: 6666666.524381.peg.2173

11. Isocitrate:NADP+ oxidoreductase (decarboxylating) (rxn01387_c0), EC 1.1.1.42
   NADP + Isocitrate <=> NADPH + H+ + Oxalosuccinate  (cytosol_0)
   Genes: 6666666.524381.peg.2560

12. oxalosuccinate carboxy lyase 2 oxoglutarate forming (rxn00199_c0), EC 1.1.1.42, 4.1.1.-
   H+ + Oxalosuccinate => CO2 + 2-Oxoglutarate  (cytosol_0)
   Genes: 6666666.524381.peg.2560

Genes: 6666666.524381.peg.2560, 6666666.524381.peg.1880, 6666666.524381.peg.1881, 6666666.524381.peg.749, 6666666.524381.peg.1883, 6666666.524381.peg.1882, 6666666.524381.peg.1499, 6666666.524381.peg.2173, 6666666.524381.peg.420, 6666666.524381.peg.1875, 6666666.524381.peg.4130